Path2Models BMID000000141045: Nicotinate and nicotinamide metabolism
Organism: Mesoplasma florum (strain ATCC 33453 / NBRC 100688 / NCTC 11704 / L1)
17 reactions and 11 genes.
The model assigns no subsystems; reactions are grouped by the KEGG pathway of their KEGG reaction, so a group may be only a fragment of its pathway. Arrows are two-way because the pipeline did not curate directions.

1. L-aspartate:oxygen oxidoreductase, EC 1.4.3.16
   H(+) + hydrogen peroxide + Iminoaspartate <=> dioxygen + L-aspartate(1-)  (intracellular)
   KEGG R00481

2. glycerone phosphate:iminosuccinate alkyltransferase (cyclizing), EC 2.5.1.72
   Iminoaspartate + glycerone phosphate <=> 2 H2O + quinolinate(2-) + phosphate  (intracellular)
   KEGG R04292

3. Nicotinate-nucleotide:pyrophosphate phosphoribosyltransferase (carboxylating), EC 2.4.2.19
   2 H(+) + 5-phosphoribosyl diphosphate + quinolinate(2-) <=> diphosphate(3-) + CO(2) + nicotinate beta-D-ribonucleotide  (intracellular)
   KEGG R03348

4. ATP:nicotinamide-nucleotide adenylyltransferase, EC 2.7.7.1, 2.7.7.18
   H(+) + nicotinate beta-D-ribonucleotide + ATP <=> diphosphate(3-) + deamido-NAD(2-)  (intracellular)
   Genes: MFL_RS01950 or MetaCyc_GHIB_394_MONOMER
   KEGG R03005

5. deamido-NAD+:ammonia ligase (AMP-forming), EC 6.3.1.5, 6.3.5.1
   H(+) + diphosphate(3-) + AMP + NAD(+) <=> NH4(+) + ATP + deamido-NAD(2-)  (intracellular)
   Genes: nadE or MetaCyc_GHIB_541_MONOMER
   KEGG R00189

6. Deamido-NAD+:L-glutamine amido-ligase (AMP-forming), EC 6.3.1.5, 6.3.5.1
   H2O + ATP + deamido-NAD(2-) + L-glutamine zwitterion <=> H(+) + diphosphate(3-) + AMP + NAD(+) + L-glutamate  (intracellular)
   Genes: nadE or MetaCyc_GHIB_541_MONOMER
   KEGG R00257

7. ATP:nicotinamide-nucleotide adenylyltransferase, EC 2.7.7.1, 2.7.7.18
   H(+) + ATP + beta-nicotinamide D-ribonucleotide <=> diphosphate(3-) + NAD(+)  (intracellular)
   Genes: MFL_RS01950
   KEGG R00137

8. ATP:NAD+ 2'-phosphotransferase, EC 2.7.1.23
   H(+) + NADP(+) + ADP <=> ATP + NAD(+)  (intracellular)
   Genes: MFL_RS01020 or MetaCyc_GHIB_214_MONOMER
   KEGG R00104

9. NADPH:NAD+ oxidoreductase, EC 1.6.1.1, 1.6.1.2
   NADPH + NAD(+) <=> NADH(2-) + NADP(+)  (intracellular)
   Genes: MFL_RS01020
   KEGG R00112

10. NAD nucleosidase, mitochondrial, EC 3.2.2.5, 3.2.2.6, 3.5.1.-
   H2O + NAD(+) <=> H(+) + nicotinamide + ADP-D-ribose  (intracellular)
   KEGG R00102

11. Nicotinamide amidohydrolase, EC 3.5.1.19
   H2O + nicotinamide <=> NH4(+) + nicotinate  (intracellular)
   Genes: MFL_RS01775 or MetaCyc_GHIB_361_MONOMER
   KEGG R01268

12. Nicotinate D-ribonucleoside:orthophosphate ribosyltransferase, EC 2.4.2.1
   H(+) + nicotinate + alpha-D-ribose 1-phosphate(2-) <=> beta-D-ribosylnicotinate + phosphate  (intracellular)
   Genes: deoD
   KEGG R02295

13. Nicotinate D-ribonucleotide:diphosphate phosphoribosyltransferase, EC 2.4.2.11
   H(+) + nicotinate + 5-phosphoribosyl diphosphate <=> diphosphate(3-) + nicotinate beta-D-ribonucleotide  (intracellular)
   Genes: MFL_RS03140 or MetaCyc_GHIB_608_MONOMER
   KEGG R01724

14. Nicotinamide-D-ribonucleotide amidohydrolase, EC 3.5.1.42
   H2O + beta-nicotinamide D-ribonucleotide <=> NH4(+) + nicotinate beta-D-ribonucleotide  (intracellular)
   KEGG R02322

15. N-Ribosylnicotinamide:orthophosphate ribosyltransferase, EC 2.4.2.1
   H(+) + nicotinamide + alpha-D-ribose 1-phosphate(2-) <=> beta-nicotinamide D-riboside + phosphate  (intracellular)
   Genes: deoD
   KEGG R02294

16. Nicotinamide D-ribonucleotide phosphoribohydrolase, EC 3.2.2.14
   H2O + beta-nicotinamide D-ribonucleotide <=> H(+) + nicotinamide + D-ribose 5-phosphate  (intracellular)
   KEGG R01270

17. NAD+ phosphohydrolase, EC 3.6.1.22, 3.6.1.9, 6.5.1.2
   H2O + NAD(+) <=> 2 H(+) + AMP + beta-nicotinamide D-ribonucleotide  (intracellular)
   KEGG R00103